# Thiamine metabolism - Pseudarthrobacter sp. Fe7
KEGG pathway psfe00730
Organism: Pseudarthrobacter sp. Fe7 (Prokaryotes > Bacteria > Actinomycetota > Pseudarthrobacter)
Projected from a reference pathway through KEGG orthologs, so not all of it need apply to this organism.
Only part of this genome's gene assignments is listed here.
Class: Metabolism > Metabolism of cofactors and vitamins

## Reactions
  Aminoimidazole ribotide => 4-Amino-2-methyl-5-(phosphooxymethyl)pyrimidine. Aminoimidazole ribotide + S-Adenosyl-L-methionine <=> 4-Amino-2-methyl-5-(phosphooxymethyl)pyrimidine + 5'-Deoxyadenosine + L-Methionine + Formate + CO (R03472, EC 4.1.99.17). Catalysed by phosphomethylpyrimidine synthase: thiC (NG819_11870).
  4-Amino-5-hydroxymethyl-2-methylpyrimidine diphosphate + 2-(2-Carboxy-4-methylthiazol-5-yl)ethyl phosphate => Thiamin monophosphate. 4-Amino-5-hydroxymethyl-2-methylpyrimidine diphosphate + 2-(2-Carboxy-4-methylthiazol-5-yl)ethyl phosphate <=> Thiamin monophosphate + Diphosphate + CO2 (R10712, EC 2.5.1.3). Catalysed by thiamine-phosphate pyrophosphorylase: thiE (NG819_10380).
  4-Amino-5-hydroxymethyl-2-methylpyrimidine diphosphate + 4-Methyl-5-(2-phosphooxyethyl)thiazole => Thiamin monophosphate. 4-Amino-5-hydroxymethyl-2-methylpyrimidine diphosphate + 4-Methyl-5-(2-phosphooxyethyl)thiazole <=> Diphosphate + Thiamin monophosphate (R03223, EC 2.5.1.3). Catalysed by thiamine-phosphate pyrophosphorylase: thiE.
  Thiamine => 4-Amino-5-hydroxymethyl-2-methylpyrimidine + 5-(2-Hydroxyethyl)-4-methylthiazole. Thiamine + H2O <=> 4-Amino-5-hydroxymethyl-2-methylpyrimidine + 5-(2-Hydroxyethyl)-4-methylthiazole + H+ (R02133, EC 3.5.99.2). Catalysed by thiaminase (transcriptional activator TenA): NG819_14720.
  4-Amino-5-aminomethyl-2-methylpyrimidine => 4-Amino-5-hydroxymethyl-2-methylpyrimidine. 4-Amino-5-aminomethyl-2-methylpyrimidine + H2O <=> 4-Amino-5-hydroxymethyl-2-methylpyrimidine + Ammonia (R09993, EC 3.5.99.2). Catalysed by thiaminase (transcriptional activator TenA): NG819_14720.
  D-Glyceraldehyde 3-phosphate + Pyruvate => 1-Deoxy-D-xylulose 5-phosphate. Pyruvate + D-Glyceraldehyde 3-phosphate <=> 1-Deoxy-D-xylulose 5-phosphate + CO2 (R05636, EC 2.2.1.7). Catalysed by 1-deoxy-D-xylulose-5-phosphate synthase: dxs (NG819_16640).
